2015_04_02_model (marichards/methanococcus): Reactions with no subsystem (part 1 of 2)
Organism: an organism or community that the file does not name
236 reactions and 128 genes.

- H + H2O + met-L-ala-L <=> L-Methionine + L-Alanine in the cytosol. aminopeptidase, encoded by mmp1204 or mmp1444.
- H2O + ala-L-Thr-L <=> L-Alanine + L-Threonine in the cytosol. aminopeptidase, encoded by mmp1204 or mmp1444.
- H2O + ala-L-glu-L <=> L-Alanine + L-Glutamate in the cytosol. aminopeptidase, encoded by mmp1204 or mmp1444.
- H2O + L-alanylglycine <=> L-Alanine + Glycine in the cytosol. aminopeptidase (EC 3.4.13.18), encoded by mmp1204 or mmp1444.
- H2O + gly-asp-L <=> L-Aspartate + Glycine in the cytosol. aminopeptidase (EC 3.4.13.18), encoded by mmp1204 or mmp1444.
- H2O + Gly-Cys <=> Glycine + L-Cysteine in the cytosol. Gly-Cys aminopeptidase (EC 3.4.11.2), encoded by mmp1204 or mmp1444.
- H2O + gly-asn-L <=> Glycine + L-Asparagine in the cytosol. aminopeptidase, encoded by mmp1204 or mmp1444.
- H2O + Gly-Leu <=> Glycine + L-Leucine in the cytosol. Gly-Leu aminopeptidase (EC 3.4.11.2), encoded by mmp1204 or mmp1444.
- H2O + Gly-Gln <=> Glycine + L-Glutamine in the cytosol. aminopeptidase (EC 3.4.13.18), encoded by mmp1204 or mmp1444.
- H2O + Gly-Phe <=> Glycine + L-Phenylalanine in the cytosol. Gly-Phe aminopeptidase (EC 3.4.11.2), encoded by mmp1204 or mmp1444.
- H2O + gly-glu-L <=> Glycine + L-Glutamate in the cytosol. aminopeptidase, encoded by mmp1204 or mmp1444.
- H2O + Gly-Tyr <=> Glycine + L-Tyrosine in the cytosol. Gly-Try aminopeptidase (EC 3.4.11.2), encoded by mmp1204 or mmp1444.
- H2O + Gly-Met <=> L-Methionine + Glycine in the cytosol. aminopeptidase (EC 3.4.13.18), encoded by mmp1204 or mmp1444.
- 2 H + Reduced thioredoxin + Phosphate + Glycine => Oxidized thioredoxin + H2O + NH3 + Acetylphosphate in the cytosol. acetyl-phosphate ammonia:thioredoxin disulfide (EC 1.21.4.2), no gene assigned.
- H2O + 2 ATP + 2 L-Glutamine + Hydrogenobyrinate <=> 2 ADP + PPi + 2 L-Glutamate + Hydrogenobyrinate_diamide in the cytosol. Hydrogenobyrinate  <=> Hydrogenobyrinate a,c diamide, encoded by mmp1478 or mmp1477 or mmp0028.
- 2-Oxoglutarate + 4-Hydroxy-L-glutamate <=> L-Glutamate + 4-Hydroxy-2-oxoglutarate in the cytosol. 4-Hydroxy-L-glutamate:2-oxoglutarate aminotransferase (EC 2.6.1.23, 2.6.1.1), encoded by mmp1396 or mmp1216 or mmp1072.
- ATP + L-Glutamate + Tyramine => H + Phosphate + ADP + gamma-Glutamyl-tyramine in the cytosol. Tyramine-glutamate ligase, no gene assigned.
- gamma-Glutamyl-tyramine + 5-(aminomethyl)-3-furanmethanol-pyrophosphate => PPi + 4((4-(2-aminoethyl)phenoxy)methyl)-2-furanmethanamine in the cytosol. 5-(aminomethyl)-3-furanmethanol-pyrophosphate condensation, no gene assigned.
- 3 L-Glutamate + H2 + 4((4-(2-aminoethyl)phenoxy)methyl)-2-furanmethanamine => 2 H2O + 2 NH3 + Methanofuran in the cytosol. Methanofuran synthase, no gene assigned.
- H2O + Oxidizedferredoxin + Formylmethanofuran <=> H + CO2 + Reducedferredoxin + Methanofuran in the cytosol. Formylmethanofuran:(NAD) oxidoreductase (EC 1.2.99.5), encoded by (mmp1244 and mmp1245 and mmp1246 and mmp1247 and mmp1248 and (mmp1249 or mmp0070)) or (mmp0508 and mmp0509 and mmp0510 and (mmp0511 or mmp0512)).
- H + CO2 + Acetyl-CoA + Reducedferredoxin <=> CoA + Oxidizedferredoxin + Pyruvate in the cytosol. Pyruvate Oxidoreductase (EC 1.2.7.1), encoded by mmp1504 and mmp1502 and mmp1505 and mmp1507 and mmp1503 and mmp1506.
- H + CO2 + Reducedferredoxin + Succinyl-CoA <=> CoA + 2-Oxoglutarate + Oxidizedferredoxin in the cytosol. 2-oxoglutarate synthase (rev) (EC 1.2.7.3), encoded by mmp1687 and mmp1316 and mmp0003 and mmp1315.
- Acetyl-CoA + 2-Oxoglutarate <=> H + CoA + trans-homoaconitate in the cytosol. alpha-ketoglutarate:CoA ligase (EC 4.1.3.-), encoded by mmp0153.
- H2O + trans-homoaconitate <=> S-homocitrate in the cytosol. trans-homoaconitate hydrolase, no gene assigned.
- S-homocitrate <=> H2O + cis-Homoaconitate in the cytosol. (S)-homocitrate dehydratase, no gene assigned.
- H2O + cis-Homoaconitate <=> threo-isohomocitrate in the cytosol. cis-homoaconitate hydrolase, encoded by mmp1480 and mmp0381.
- NAD + threo-isohomocitrate <=> CO2 + NADH + 2-oxohexanedioic_acid in the cytosol. threo-isohomocitrate dehydrogenase, encoded by mmp0880.
- Acetyl-CoA + H2O + 2-oxohexanedioic_acid <=> H + CoA + (R)-(homo)2citrate in the cytosol. alpha-ketoadipate:CoA ligase, encoded by mmp0153.
- H + NADH + 2-Oxoglutarate <=> NAD + (S)-2-Hydroxyglutarate in the cytosol. (S)-alpha-hydroxyglutarate dehydrogenase (EC 1.1.1.399, 1.1.1.95), no gene assigned.
- H2O + 2 NADH + 2 ATP + 2 S-Adenosyl-L-methionine + PRPP + 7,8-dihydropterin-6-ylmethyl-4-(B-D-ribofuranosyl)_aminobenzene_5-phosphate + (S)-2-Hydroxyglutarate <=> Phosphate + 2 NAD + 2 ADP + 2 PPi + 2 S-Adenosyl-homocysteine + H4MPT in the cytosol. Tetrahydromethanopterin synthase, no gene assigned.
- 2 H + CO2 + CoA + Reducedferredoxin + 5-Methyl-H4MPT <=> Acetyl-CoA + H2O + Oxidizedferredoxin + H4MPT in the cytosol. Carbon monoxide dehydrogenase, encoded by mmp0979 and mmp0980 and mmp0981 and mmp0982 and mmp0983 and mmp0984 and mmp0985.
- 17 H + Acetyl-CoA + 12 NADPH + 6 Malonyl-CoA => 6 CO2 + 7 CoA + 5 H2O + 12 NADP + Myristic_acid in the cytosol. b-ketoacyl synthetase (n-C14:0) (EC 2.3.1.41), no gene assigned.
- 3 H + 2 NADPH + Myristic_acid + Malonyl-CoA => CO2 + CoA + H2O + 2 NADP + Palmitate in the cytosol. fatty acid synthase (n-C16:0) (EC 2.3.1.85), no gene assigned.
- 3 H + 2 NADPH + Palmitate + Malonyl-CoA => CO2 + CoA + H2O + 2 NADP + Octadecanoate (n-C18:0) in the cytosol. fatty acid synthase (n-C18:0) (EC 2.3.1.85), no gene assigned.
- H + Octadecanoate (n-C18:0) + Glycerol-3-phosphate => H2O + 2-octadecanoyl-sn-glycerol_3-phosphate in the cytosol. Lysophospholipase L2 (2-acylglycerophosphotidate, n-C18:0) (EC 3.1.1.5), no gene assigned.
- H + Octadecanoate (n-C18:0) + 2-octadecanoyl-sn-glycerol_3-phosphate => H2O + 1_2-dioctadecanoyl-sn-glycerol_3-phosphate in the cytosol. Phospholipase A1 (phosphatidate, n-C18:0) (periplasm) (EC 3.1.1.32), encoded by mmp0276.
- CTP + 1_2-dioctadecanoyl-sn-glycerol_3-phosphate <=> PPi + CDP-1_2-dioctadecanoylglycerol in the cytosol. CDP-diacylglycerol synthetase (n-C18:0) (EC 2.7.7.41), encoded by mmp1698.
- L-Serine + CDP-1_2-dioctadecanoylglycerol => H + CMP + phosphatidylserine_dioctadecanoyl in the cytosol. Phosphatidylserine syntase (n-C18:0) (EC 2.7.8.8), encoded by mmp1171.
- CDP-1_2-dioctadecanoylglycerol + Glycerol-3-phosphate => CMP + Phosphatidylglycerophosphate_dioctadecanoyl in the cytosol. Phosphatidylglycerol synthase (n-C18:0) (EC 2.7.8.5), no gene assigned.
- CO2 + CoA + H2O + 2 NADP + Myristic_acid => 3 H + 2 NADPH + ddca + Malonyl-CoA in the cytosol. fatty acid synthase (n-C14:0) (EC 2.3.1.85), no gene assigned.
- H + ATP + ACP + ddca => PPi + AMP + Dodecanoyl-ACP in the cytosol. acyl-[acyl-carrier-protein] synthetase  (n-C12:0) (EC 6.2.1.20), no gene assigned.
- 2 H + NADPH + Malonyl-acyl-carrierprotein- + Dodecanoyl-ACP => CO2 + NADP + ACP + HMA in the cytosol. 3-hydroxy-myristoyl-ACP synthesis, no gene assigned.
- 7 CO2 + 8 H2O + 16 NADP + 7 ACP + Octadecanoyl-ACP => 23 H + 16 NADPH + 7 Malonyl-acyl-carrierprotein- + Acetoacetyl-ACP in the cytosol. C180SN, no gene assigned.
- H + 5-methyl-hexanoyl-ACP + Malonyl-acyl-carrierprotein- => CO2 + ACP + 7-methyl-3-oxo-octanoyl-ACP in the cytosol. 5-methyl-hexanoyl-ACP:malonyl-[acyl-carrier-protein] C-acyltransferase (decarboxylating) (EC 2.3.1.0), encoded by mmp1211.
- H + NADPH + 7-methyl-3-oxo-octanoyl-ACP => NADP + 7-methyl-3-hydroxy-octanoyl-ACP in the cytosol. 7-methyl-3-oxo-octanoyl-ACP:NADP+ oxidoreductase (EC 1.1.1.0), no gene assigned.
- 7-methyl-3-hydroxy-octanoyl-ACP => H2O + 7-methyl-trans-oct-2-enoyl-ACP in the cytosol. 7-methyl-3-hydroxy-octanoyl-ACP hydro-lyase (EC 4.2.1.0), no gene assigned.
- H + NADPH + 7-methyl-trans-oct-2-enoyl-ACP => NADP + 7-methyl-octanoyl-ACP in the cytosol. 7-methyl-trans-oct-2-enoyl-ACP:NADP+ oxidoreductase (A-specific) (EC 1.3.1.0), no gene assigned.
- H + Malonyl-acyl-carrierprotein- + 7-methyl-octanoyl-ACP => CO2 + ACP + 9-methyl-3-oxo-decanoyl-ACP in the cytosol. 7-methyl-octanoyl-ACP:malonyl-[acyl-carrier-protein] C-acyltransferase (decarboxylating) (EC 2.3.1.0), encoded by mmp1211.
- H + NADPH + 9-methyl-3-oxo-decanoyl-ACP => NADP + 9-methyl-3-hydroxy-decanoyl-ACP in the cytosol. 9-methyl-3-oxo-decanoyl-ACP:NADP+ oxidoreductase (EC 1.1.1.0), no gene assigned.
- 9-methyl-3-hydroxy-decanoyl-ACP => H2O + 9-methyl-trans-dec-2-enoyl-ACP in the cytosol. 9-methyl-3-hydroxy-decanoyl-ACP hydro-lyase (EC 4.2.1.0), no gene assigned.
- H + NADPH + 9-methyl-trans-dec-2-enoyl-ACP => NADP + 9-methyl-decanoyl-ACP in the cytosol. 9-methyl-trans-dec-2-enoyl-ACP:NADP+ oxidoreductase (A-specific) (EC 1.3.1.0), no gene assigned.
- H + Malonyl-acyl-carrierprotein- + 9-methyl-decanoyl-ACP => CO2 + ACP + 11-methyl-3-oxo-dodecanoyl-ACP in the cytosol. 9-methyl-decanoyl-ACP:malonyl-[acyl-carrier-protein] C-acyltransferase (decarboxylating) (EC 2.3.1.0), encoded by mmp1211.
- H + NADPH + 11-methyl-3-oxo-dodecanoyl-ACP => NADP + 11-methyl-3-hydroxy-dodecanoyl-ACP in the cytosol. 11-methyl-3-oxo-dodecanoyl-ACP:NADP+ oxidoreductase (EC 1.1.1.0), no gene assigned.
- 11-methyl-3-hydroxy-dodecanoyl-ACP => H2O + 11-methyl-trans-dodec-2-enoyl-ACP in the cytosol. 11-methyl-3-hydroxy-dodecanoyl-ACP hydro-lyase (EC 4.2.1.0), no gene assigned.
- H + NADPH + 11-methyl-trans-dodec-2-enoyl-ACP => NADP + 11-methyl-dodecanoyl-ACP in the cytosol. 11-methyl-trans-dodec-2-enoyl-ACP:NADP+ oxidoreductase (A-specific) (EC 1.3.1.0), no gene assigned.
- H + Malonyl-acyl-carrierprotein- + 11-methyl-dodecanoyl-ACP => CO2 + ACP + 13-methyl-3-oxo-tetra-decanoyl-ACP in the cytosol. 11-methyl-dodecanoyl-ACP:malonyl-[acyl-carrier-protein] C-acyltransferase (decarboxylating) (EC 2.3.1.0), encoded by mmp1211.
- H + NADPH + 13-methyl-3-oxo-tetra-decanoyl-ACP => NADP + 13-methyl-3-hydroxy-tetra-decanoyl-ACP in the cytosol. 13-methyl-3-oxo-tetra-decanoyl-ACP:NADP+ oxidoreductase (EC 1.1.1.0), no gene assigned.
- 13-methyl-3-hydroxy-tetra-decanoyl-ACP => H2O + 13-methyl-trans-tetra-dec-2-enoyl-ACP in the cytosol. 13-methyl-3-hydroxy-tetra-decanoyl-ACP hydro-lyase (EC 4.2.1.0), no gene assigned.
- H + NADPH + 13-methyl-trans-tetra-dec-2-enoyl-ACP => NADP + 13-methyl-tetra-decanoyl-ACP in the cytosol. 13-methyl-trans-tetra-dec-2-enoyl-ACP:NADP+ oxidoreductase (A-specific) (EC 1.3.1.0), no gene assigned.
- H + Malonyl-acyl-carrierprotein- + 13-methyl-tetra-decanoyl-ACP => CO2 + ACP + 15-methyl-3-oxo-hexa-decanoyl-ACP in the cytosol. 13-methyl-tetra-decanoyl-ACP:malonyl-[acyl-carrier-protein] C-acyltransferase (decarboxylating) (EC 2.3.1.0), encoded by mmp1211.
- H + NADPH + 15-methyl-3-oxo-hexa-decanoyl-ACP => NADP + 15-methyl-3-hydroxy-hexa-decanoyl-ACP in the cytosol. 15-methyl-3-oxo-hexa-decanoyl-ACP:NADP+ oxidoreductase (EC 1.1.1.0), no gene assigned.
- 15-methyl-3-hydroxy-hexa-decanoyl-ACP => H2O + 15-methyl-trans-hexa-dec-2-enoyl-ACP in the cytosol. 15-methyl-3-hydroxy-hexa-decanoyl-ACP hydro-lyase (EC 4.2.1.0), no gene assigned.
- H + NADH + 15-methyl-trans-hexa-dec-2-enoyl-ACP => NAD + 15-methyl-hexa-decanoyl-ACP in the cytosol. 15-methyl-trans-hexa-dec-2-enoyl-ACP:NAD+ oxidoreductase (A-specific) (EC 1.3.1.0), no gene assigned.
- CoA + 15-methyl-hexa-decanoyl-ACP => Iso C170 CoA C38H64N7O17P3S1 + ACP in the cytosol. 15-methyl-hexa-decanoyl-ACP:[acyl-carrier-protein] transferase (EC 2.3.1.0), no gene assigned.
- ACP + 2-Methylbutyryl-CoA => CoA + 2-methylbutyryl-ACP in the cytosol. 2-methylbutanoyl-CoA:[acyl-carrier-protein] transferase (EC 2.3.1.0), no gene assigned.
- H + Malonyl-acyl-carrierprotein- + 2-methylbutyryl-ACP => CO2 + ACP + 4-methyl-3-oxo-hexanoyl-ACP in the cytosol. 4-methyl-3-oxo-hexanoyl-ACP:malonyl-[acyl-carrier-protein] C-acyltransferase (decarboxylating) (EC 2.3.1.0), encoded by mmp1211.
- H + NADPH + 4-methyl-3-oxo-hexanoyl-ACP => NADP + 4-methyl-3-hydroxy-hexanoyl-ACP in the cytosol. 4-methyl-3-oxo-hexanoyl-ACP:NADP+ oxidoreductase (EC 1.1.1.0), no gene assigned.
- 4-methyl-3-hydroxy-hexanoyl-ACP => H2O + 4-methyl-trans-hex-2-enoyl-ACP in the cytosol. 4-methyl-3-hydroxy-hexanoyl-ACP hydro-lyase (EC 4.2.1.0), no gene assigned.
- H + NADPH + 4-methyl-trans-hex-2-enoyl-ACP => NADP + 4-methyl-hexanoyl-ACP in the cytosol. 4-methyl-trans-hex-2-enoyl-ACP:NADP+ oxidoreductase (A-specific) (EC 1.3.1.0), no gene assigned.
- H + Malonyl-acyl-carrierprotein- + 4-methyl-hexanoyl-ACP => CO2 + ACP + 6-methyl-3-oxo-octanoyl-ACP in the cytosol. 4-methyl-hexanoyl-ACP:malonyl-[acyl-carrier-protein] C-acyltransferase (decarboxylating) (EC 2.3.1.0), encoded by mmp1211.
- H + NADPH + 6-methyl-3-oxo-octanoyl-ACP => NADP + 6-methyl-3-hydroxy-octanoyl-ACP in the cytosol. 6-methyl-3-oxo-octanoyl-ACP:NADP+ oxidoreductase (EC 1.1.1.0), no gene assigned.
- 6-methyl-3-hydroxy-octanoyl-ACP => H2O + 6-methyl-trans-oct-2-enoyl-ACP in the cytosol. 6-methyl-3-hydroxy-octanoyl-ACP hydro-lyase (EC 4.2.1.0), no gene assigned.
- H + NADPH + 6-methyl-trans-oct-2-enoyl-ACP => NADP + 6-methyl-octanoyl-ACP in the cytosol. 6-methyl-trans-oct-2-enoyl-ACP:NADP+ oxidoreductase (A-specific) (EC 1.3.1.0), no gene assigned.
- H + Malonyl-acyl-carrierprotein- + 6-methyl-octanoyl-ACP => CO2 + ACP + 8-methyl-3-oxo-decanoyl-ACP in the cytosol. 6-methyl-octanoyl-ACP:malonyl-[acyl-carrier-protein] C-acyltransferase (decarboxylating) (EC 2.3.1.0), encoded by mmp1211.
- H + NADPH + 8-methyl-3-oxo-decanoyl-ACP => NADP + 8-methyl-3-hydroxy-decanoyl-ACP in the cytosol. 8-methyl-3-oxo-decanoyl-ACP:NADP+ oxidoreductase (EC 1.1.1.0), no gene assigned.
- 8-methyl-3-hydroxy-decanoyl-ACP => H2O + 8-methyl-trans-dec-2-enoyl-ACP in the cytosol. 8-methyl-3-hydroxy-decanoyl-ACP hydro-lyase (EC 4.2.1.0), no gene assigned.
- H + NADPH + 8-methyl-trans-dec-2-enoyl-ACP => NADP + 8-methyl-decanoyl-ACP in the cytosol. 8-methyl-trans-dec-2-enoyl-ACP:NADP+ oxidoreductase (A-specific) (EC 1.3.1.0), no gene assigned.
- H + Malonyl-acyl-carrierprotein- + 8-methyl-decanoyl-ACP => CO2 + ACP + 10-methyl-3-oxo-dodecanoyl-ACP in the cytosol. 8-methyl-decanoyl-ACP:malonyl-[acyl-carrier-protein] C-acyltransferase (decarboxylating) (EC 2.3.1.0), encoded by mmp1211.
- H + NADPH + 10-methyl-3-oxo-dodecanoyl-ACP => NADP + 10-methyl-3-hydroxy-dodecanoyl-ACP in the cytosol. 10-methyl-3-oxo-dodecanoyl-ACP:NADP+ oxidoreductase (EC 1.1.1.0), no gene assigned.
- 10-methyl-3-hydroxy-dodecanoyl-ACP => H2O + 10-methyl-trans-dodec-2-enoyl-ACP in the cytosol. 10-methyl-3-hydroxy-dodecanoyl-ACP hydro-lyase (EC 4.2.1.0), no gene assigned.
- H + NADPH + 10-methyl-trans-dodec-2-enoyl-ACP => NADP + 10-methyl-dodecanoyl-ACP in the cytosol. 10-methyl-trans-dodec-2-enoyl-ACP:NADP+ oxidoreductase (A-specific) (EC 1.3.1.0), no gene assigned.
- H + Malonyl-acyl-carrierprotein- + 10-methyl-dodecanoyl-ACP => CO2 + ACP + 12-methyl-3-oxo-tetra-decanoyl-ACP in the cytosol. 10-methyl-dodecanoyl-ACP:malonyl-[acyl-carrier-protein] C-acyltransferase (decarboxylating) (EC 2.3.1.0), encoded by mmp1211.
- H + NADPH + 12-methyl-3-oxo-tetra-decanoyl-ACP => NADP + 12-methyl-3-hydroxy-tetra-decanoyl-ACP in the cytosol. 12-methyl-3-oxo-tetra-decanoyl-ACP:NADP+ oxidoreductase (EC 1.1.1.0), no gene assigned.
- 12-methyl-3-hydroxy-tetra-decanoyl-ACP => H2O + 12-methyl-trans-tetra-dec-2-enoyl-ACP in the cytosol. 12-methyl-3-hydroxy-tetra-decanoyl-ACP hydro-lyase (EC 4.2.1.0), no gene assigned.
- H + NADPH + 12-methyl-trans-tetra-dec-2-enoyl-ACP => NADP + 12-methyl-tetra-decanoyl-ACP in the cytosol. 12-methyl-trans-tetra-dec-2-enoyl-ACP:NADP+ oxidoreductase (A-specific) (EC 1.3.1.0), no gene assigned.
- H + Malonyl-acyl-carrierprotein- + 12-methyl-tetra-decanoyl-ACP => CO2 + ACP + 14-methyl-3-oxo-hexa-decanoyl-ACP in the cytosol. 12-methyl-tetra-decanoyl-ACP:malonyl-[acyl-carrier-protein] C-acyltransferase (decarboxylating) (EC 2.3.1.0), encoded by mmp1211.
- H + NADPH + 14-methyl-3-oxo-hexa-decanoyl-ACP => NADP + 14-methyl-3-hydroxy-hexa-decanoyl-ACP in the cytosol. 14-methyl-3-oxo-hexa-decanoyl-ACP:NADP+ oxidoreductase (EC 1.1.1.0), no gene assigned.
- 14-methyl-3-hydroxy-hexa-decanoyl-ACP => H2O + 14-methyl-trans-hexa-dec-2-enoyl-ACP in the cytosol. 14-methyl-3-hydroxy-hexa-decanoyl-ACP hydro-lyase (EC 4.2.1.0), no gene assigned.
- H + NADH + 14-methyl-trans-hexa-dec-2-enoyl-ACP => NAD + 14-methyl-hexa-decanoyl-ACP in the cytosol. 14-methyl-trans-hexa-dec-2-enoyl-ACP:NAD+ oxidoreductase (A-specific) (EC 1.3.1.0), no gene assigned.
- CoA + 14-methyl-hexa-decanoyl-ACP => Anteiso C170 CoA C38H64N7O17P3S1 + ACP in the cytosol. 14-methyl-hexa-decanoyl-ACP:[acyl-carrier-protein] transferase (EC 2.3.1.0), no gene assigned.
- Myristoyl-CoA + ACP => CoA + Myristoyl-ACP in the cytosol. tetradecanoyl-ACP:[acyl-carrier-protein] transferase (EC 2.3.1.1), no gene assigned.
- ACP + Isovaleryl-CoA => CoA + isovaleryl-ACP in the cytosol. 3-methylbutanoyl-CoA:[acyl-carrier-protein] transferase (EC 2.3.1.0), no gene assigned.
- H + Malonyl-acyl-carrierprotein- + isovaleryl-ACP => CO2 + ACP + 5-methyl-3-oxo-hexanoyl-ACP in the cytosol. 3-methylbutanoyl-ACP:malonyl-[acyl-carrier-protein] C-acyltransferase (decarboxylating) (EC 2.3.1.0), encoded by mmp1211.
- H + NADPH + 5-methyl-3-oxo-hexanoyl-ACP => NADP + 5-methyl-3-hydroxy-hexanoyl-ACP in the cytosol. 5-methyl-3-oxo-hexanoyl-ACP:NADP+ oxidoreductase (EC 1.1.1.0), no gene assigned.
- 5-methyl-3-hydroxy-hexanoyl-ACP => H2O + 5-methyl-trans-hex-2-enoyl-ACP in the cytosol. 5-methyl-3-hydroxy-hexanoyl-ACP hydro-lyase (EC 4.2.1.0), no gene assigned.
- H + NADPH + 5-methyl-trans-hex-2-enoyl-ACP => NADP + 5-methyl-hexanoyl-ACP in the cytosol. 5-methyl-trans-hex-2-enoyl-ACP:NADP+ oxidoreductase (A-specific) (EC 1.3.1.0), no gene assigned.
- Anteiso C170 CoA C38H64N7O17P3S1 + 1-anteisoheptadecanoyl-sn-glycerol_3-phosphate => CoA + 1_2-dianteisoheptadecanoyl-sn-glycerol_3-phosphate in the cytosol. anteisoheptadecanoyl-1-acylglycerol-3-phosphate O-acyltransferase (EC 2.3.1.51), no gene assigned.
- CTP + 1_2-dianteisoheptadecanoyl-sn-glycerol_3-phosphate <=> PPi + CDP-1_2-dianteisoheptadecanoylglycerol in the cytosol. anteisoheptadecanoyl-phosphatidate cytidylyltransferase (EC 2.7.7.41), encoded by mmp1698.
- L-Serine + CDP-1_2-dianteisoheptadecanoylglycerol => H + CMP + Dianteisoheptadecanoylphosphatidylserine in the cytosol. anteisoheptadecanoyl-CDPdiacylglycerol-serine O-phosphatidyltransferase (EC 2.7.8.8), encoded by mmp1171.
- CDP-1_2-dianteisoheptadecanoylglycerol + Glycerol-3-phosphate => CMP + Dianteisoheptadecanoylphosphatidylglycerophosphate in the cytosol. anteisoheptadecanoyl-CDPdiacylglycerol:sn-glycerol-3-phosphate 3-phosphatidyltransferase (EC 2.7.8.5), no gene assigned.
- Anteiso C170 CoA C38H64N7O17P3S1 + Glycerol-3-phosphate => CoA + 1-anteisoheptadecanoyl-sn-glycerol_3-phosphate in the cytosol. anteisoheptadecanoyl-glycerol-3-phosphate O-acyltransferase (EC 2.3.1.15), no gene assigned.
- Iso C170 CoA C38H64N7O17P3S1 + 1-isoheptadecanoyl-sn-glycerol_3-phosphate => CoA + 1_2-diisoheptadecanoyl-sn-glycerol_3-phosphate in the cytosol. isoheptadecanoyl-1-acylglycerol-3-phosphate O-acyltransferase (EC 2.3.1.51), no gene assigned.
- CTP + 1_2-diisoheptadecanoyl-sn-glycerol_3-phosphate <=> PPi + CDP-1_2-diisoheptadecanoylglycerol in the cytosol. isoheptadecanoyl-phosphatidate cytidylyltransferase (EC 2.7.7.41), encoded by mmp1698.
- L-Serine + CDP-1_2-diisoheptadecanoylglycerol => H + CMP + Diisoheptadecanoylphosphatidylserine in the cytosol. isoheptadecanoyl-CDPdiacylglycerol-serine O-phosphatidyltransferase (EC 2.7.8.8), encoded by mmp1171.
- CDP-1_2-diisoheptadecanoylglycerol + Glycerol-3-phosphate => CMP + Diisoheptadecanoylphosphatidylglycerophosphate in the cytosol. isoheptadecanoyl-CDPdiacylglycerol:sn-glycerol-3-phosphate 3-phosphatidyltransferase (EC 2.7.8.5), no gene assigned.
- Iso C170 CoA C38H64N7O17P3S1 + Glycerol-3-phosphate => CoA + 1-isoheptadecanoyl-sn-glycerol_3-phosphate in the cytosol. isoheptadecanoyl-glycerol-3-phosphate O-acyltransferase (EC 2.3.1.15), no gene assigned.
- Acetyl-CoA + H2O + 2-oxoheptanedioic_acid <=> H + CoA + (R)-(homo)3citrate in the cytosol. alpha-ketopimelate:CoA ligase, encoded by mmp0153.
- Oxidizedferredoxin + CoM-S-S-CoB + 2 H2 => 2 H + Reducedferredoxin + CoM + HTP in the cytosol. HdrABC, encoded by ((mmp0825 and mmp0821 and mmp0822 and mmp0823 and mmp0824) or (mmp1697 and mmp1692 and mmp1693 and mmp1694 and mmp1695 and mmp1696)) and ((mmp1053 and mmp1054) or (mmp1155 and mmp1154)).
- Fumarate + CoM + HTP => Succinate + CoM-S-S-CoB in the cytosol. Succinate oxidoreductase, encoded by mmp1277 and mmp1067.
- 2 Formate + Oxidizedferredoxin + CoM-S-S-CoB => 2 CO2 + Reducedferredoxin + CoM + HTP in the cytosol. Formate-utilizing heterodisulfide reductase, encoded by ((mmp0825 or mmp1697) and ((mmp1053 and mmp1054) or (mmp1155 and mmp1154))) and ((mmp0138 and mmp0139) or (mmp1297 and mmp1298)) and (mmp1696 or mmp0821). Closed in the default model.
- CoA + Oxidizedferredoxin + Indole-3-pyruvate <=> H + CO2 + Reducedferredoxin + S-2-(indol-3-yl)acetyl-CoA in the cytosol. indolepyruvate ferredoxin oxidoreductase, encoded by (mmp0315 and mmp0316) or (mmp0713 and mmp0714).
- Fumarate + 2-Demethylmenaquinol_8 <=> Succinate + 2-Demethylmenaquinone_8 in the cytosol. fumarate reductase (EC 1.3.99.1), encoded by (mmp1277 and mmp1067) or mmp1277.
- H2O + 2-Demethylmenaquinone_8 + CH33N => H + 2-Demethylmenaquinol_8 + CH33NO in the cytosol. Trimethylamine N-oxide reductase (demethylmenaquinol 8), encoded by mmp1502.
- 3 Succinate + Protoporphyrin => 3 Fumarate + ProtoporphyrinogenIX in the cytosol. protoporphyrinogen oxidase (anaerobic) (EC 1.3.3.4), no gene assigned.
- S-Adenosyl-L-methionine + Cobalt-precorrin_2 <=> H + S-Adenosyl-homocysteine + Cobalt-precorrin_3 in the cytosol. S-adenosyl-L-methionine:cobalt-factor-II C20-methyltransferase (EC 2.1.1.151), encoded by mmp0319.
- ALCTT + TPP <=> Pyruvate + 2-Hydroxyethyl-ThPP in the cytosol. 2-Acetolactate pyruvate-lyase (carboxylating) (EC 2.2.1.6), encoded by mmp0651 and mmp0650.